One subsystem of human (SysBioChalmers/EnzymeConstrained_humanModels), a genome-scale metabolic model of Homo sapiens: 1592 reactions and 325 genes (part 5 of 7).

- tyrosine [cytosol] + valine [extracellular] <-> tyrosine [extracellular] + valine [cytosol]. HMR_5546, encoded by SLC7A5.
- tyrosine [cytosol] <-> tyrosine [extracellular]. HMR_5074, encoded by (SLC7A2) or (SLC7A8) or (SLC7A5) or (SLC16A10) or (SLC36A1) or (SLC7A1) or (SLC43A1) or (SLC7A7) or (SLC7A3) or (SLC43A2) or (SLC3A2).
- Na+ [extracellular] + tyrosine [extracellular] -> Na+ [cytosol] + tyrosine [cytosol]. HMR_5318, encoded by (ENSG00000087916) or (SLC6A19).
- Na+ [extracellular] + tyrosine [cytosol] + valine [extracellular] -> Na+ [cytosol] + tyrosine [extracellular] + valine [cytosol]. HMR_5774, encoded by SLC7A6.
- Na+ [extracellular] + tyrosine [extracellular] + valine [cytosol] -> Na+ [cytosol] + tyrosine [cytosol] + valine [extracellular]. HMR_5703, encoded by SLC7A6.
- chloride [extracellular] + 2 Na+ [extracellular] + valine [extracellular] -> chloride [cytosol] + 2 Na+ [cytosol] + valine [cytosol]. HMR_9598, encoded by (ENSG00000087916) or (SLC6A9).
- lysine [extracellular] + Na+ [extracellular] -> lysine [cytosol] + Na+ [cytosol]. HMR_8917, encoded by (ENSG00000087916) or (SLC22A5).
- chloride [extracellular] + lysine [extracellular] + 2 Na+ [extracellular] -> chloride [cytosol] + lysine [cytosol] + 2 Na+ [cytosol]. HMR_9596, encoded by (ENSG00000087916) or (SLC6A9).
- H+ [extracellular] + proline [extracellular] -> H+ [cytosol] + proline [cytosol]. HMR_6373, encoded by (SLC36A1) or (SLC36A4) or (SLC36A3) or (SLC36A2).
- 2 Na+ [extracellular] + proline [extracellular] -> 2 Na+ [cytosol] + proline [cytosol]. HMR_8938, encoded by SLC6A7.
- chloride [extracellular] + Na+ [extracellular] + proline [extracellular] -> chloride [cytosol] + Na+ [cytosol] + proline [cytosol]. HMR 9617, encoded by SLC6A7.
- chloride [extracellular] + isoleucine [extracellular] + 2 Na+ [extracellular] -> chloride [cytosol] + isoleucine [cytosol] + 2 Na+ [cytosol]. HMR_9594, encoded by (ENSG00000087916) or (SLC6A9).
- glutamine [extracellular] + H+ [cytosol] + Na+ [extracellular] -> glutamine [cytosol] + H+ [extracellular] + Na+ [cytosol]. HMR_6380, encoded by (SLC38A5) or (ENSG00000087916) or (SLC38A1) or (SLC38A2) or (SLC38A4).
- cysteine [extracellular] + Na+ [extracellular] -> cysteine [cytosol] + Na+ [cytosol]. HMR_6377, encoded by (SLC6A15) or (ENSG00000087916) or (SLC1A5) or (SLC1A4) or (SLC38A4) or (SLC6A19).
- chloride [extracellular] + cysteine [extracellular] + 2 Na+ [extracellular] -> chloride [cytosol] + cysteine [cytosol] + 2 Na+ [cytosol]. HMR_9599, encoded by (ENSG00000087916) or (SLC6A9).
- chloride [extracellular] -> chloride [cytosol]. HMR_6058, encoded by (SLC26A7) or (SLC26A9).
- chloride [extracellular] + Na+ [extracellular] -> chloride [cytosol] + Na+ [cytosol]. HMR_6524, encoded by SLC12A3.
- chloride [extracellular] + HCO3- [cytosol] -> chloride [cytosol] + HCO3- [extracellular]. HMR_6525, encoded by (SLC4A1) or (CELSR3) or (SLC26A4) or (SLC26A3) or (SLC4A9) or (SLC4A3) or (SLC4A2).
- 2 chloride [extracellular] + Na+ [extracellular] + NH4+ [extracellular] -> 2 chloride [cytosol] + Na+ [cytosol] + NH4+ [cytosol]. HMR_6526, encoded by (SLC12A2) or (SLC12A1).
- chloride [extracellular] + NH4+ [extracellular] -> chloride [cytosol] + NH4+ [cytosol]. HMR_6527, encoded by (SLC12A7) or (SLC12A4) or (SLC12A6).
- chloride [extracellular] + 2 formate [cytosol] -> chloride [cytosol] + 2 formate [extracellular]. HMR_6529, encoded by SLC26A4.
- acetoacetate [cytosol] + formate [extracellular] <-> acetoacetate [extracellular] + formate [cytosol]. HMR_6002, encoded by (SLC16A8) or (SLC16A6) or (SLC16A7) or (SLC16A3) or (SLC16A1) or (SLC16A4) or (SLC16A5).
- acetoacetate [extracellular] + H+ [extracellular] -> acetoacetate [cytosol] + H+ [cytosol]. HMR_4976, encoded by (SLC16A8) or (SLC16A6) or (SLC16A7) or (SLC16A3) or (SLC16A1) or (SLC16A4) or (SLC16A5).
- acetoacetate [cytosol] + pyruvate [extracellular] <-> acetoacetate [extracellular] + pyruvate [cytosol]. HMR_6000, encoded by (SLC16A8) or (SLC16A6) or (SLC16A7) or (SLC16A3) or (SLC16A1) or (SLC16A4) or (SLC16A5).
- acetate [cytosol] + acetoacetate [extracellular] <-> acetate [extracellular] + acetoacetate [cytosol]. HMR_6001, encoded by (SLC16A8) or (SLC16A6) or (SLC16A7) or (SLC16A3) or (SLC16A1) or (SLC16A4) or (SLC16A5).
- acetate [extracellular] + Na+ [extracellular] -> acetate [cytosol] + Na+ [cytosol]. HMR_4934, no gene assigned.
- 2-hydroxybutyrate [cytosol] + acetate [extracellular] <-> 2-hydroxybutyrate [extracellular] + acetate [cytosol]. HMR_6008, encoded by (SLC16A8) or (SLC16A6) or (SLC16A7) or (SLC16A3) or (SLC16A1) or (SLC16A4) or (SLC16A5).
- 2-hydroxybutyrate [cytosol] + acetoacetate [extracellular] <-> 2-hydroxybutyrate [extracellular] + acetoacetate [cytosol]. HMR_6006, encoded by (SLC16A8) or (SLC16A6) or (SLC16A7) or (SLC16A3) or (SLC16A1) or (SLC16A4) or (SLC16A5).
- 2-hydroxybutyrate [cytosol] + pyruvate [extracellular] <-> 2-hydroxybutyrate [extracellular] + pyruvate [cytosol]. HMR_6007, encoded by (SLC16A8) or (SLC16A6) or (SLC16A7) or (SLC16A3) or (SLC16A1) or (SLC16A4) or (SLC16A5).
- 2-hydroxybutyrate [cytosol] + formate [extracellular] <-> 2-hydroxybutyrate [extracellular] + formate [cytosol]. HMR_6009, encoded by (SLC16A8) or (SLC16A6) or (SLC16A7) or (SLC16A3) or (SLC16A1) or (SLC16A4) or (SLC16A5).
- 2-hydroxybutyrate [cytosol] + propanoate [extracellular] <-> 2-hydroxybutyrate [extracellular] + propanoate [cytosol]. HMR_6010, encoded by (SLC16A8) or (SLC16A6) or (SLC16A7) or (SLC16A3) or (SLC16A1) or (SLC16A4) or (SLC16A5).
- 2-hydroxybutyrate [cytosol] + L-lactate [extracellular] <-> 2-hydroxybutyrate [extracellular] + L-lactate [cytosol]. HMR_6011, encoded by (SLC16A8) or (SLC16A6) or (SLC16A7) or (SLC16A3) or (SLC16A1) or (SLC16A4) or (SLC16A5).
- 2-hydroxybutyrate [cytosol] + butyrate [extracellular] <-> 2-hydroxybutyrate [extracellular] + butyrate [cytosol]. HMR_6012, encoded by (SLC16A8) or (SLC16A6) or (SLC16A7) or (SLC16A3) or (SLC16A1) or (SLC16A4) or (SLC16A5).
- 2-hydroxybutyrate [cytosol] + retinoate [extracellular] <-> 2-hydroxybutyrate [extracellular] + retinoate [cytosol]. HMR_6013, encoded by (SLC16A8) or (SLC16A6) or (SLC16A7) or (SLC16A3) or (SLC16A1) or (SLC16A4) or (SLC16A5).
- 2-hydroxybutyrate [cytosol] + AKG [extracellular] <-> 2-hydroxybutyrate [extracellular] + AKG [cytosol]. HMR_6030, encoded by (SLC16A8) or (SLC16A6) or (SLC16A7) or (SLC16A3) or (SLC16A1) or (SLC16A4) or (SLC16A5).
- (R)-3-hydroxybutanoate [cytosol] + 2-hydroxybutyrate [extracellular] <-> (R)-3-hydroxybutanoate [extracellular] + 2-hydroxybutyrate [cytosol]. HMR_6054, encoded by (SLC16A8) or (SLC16A6) or (SLC16A7) or (SLC16A3) or (SLC16A1) or (SLC16A4) or (SLC16A5).
- (R)-3-hydroxybutanoate [extracellular] + H+ [extracellular] -> (R)-3-hydroxybutanoate [cytosol] + H+ [cytosol]. HMR_5018, encoded by (SLC16A8) or (SLC16A6) or (SLC16A7) or (SLC16A3) or (SLC16A1) or (SLC16A4) or (SLC16A5).
- (R)-3-hydroxybutanoate [cytosol] + pyruvate [extracellular] <-> (R)-3-hydroxybutanoate [extracellular] + pyruvate [cytosol]. HMR_6021, encoded by (SLC16A8) or (SLC16A6) or (SLC16A7) or (SLC16A3) or (SLC16A1) or (SLC16A4) or (SLC16A5).
- (R)-3-hydroxybutanoate [cytosol] + AKG [extracellular] <-> (R)-3-hydroxybutanoate [extracellular] + AKG [cytosol]. HMR_6029, encoded by (SLC16A8) or (SLC16A6) or (SLC16A7) or (SLC16A3) or (SLC16A1) or (SLC16A4) or (SLC16A5).
- (R)-3-hydroxybutanoate [cytosol] + acetate [extracellular] <-> (R)-3-hydroxybutanoate [extracellular] + acetate [cytosol]. HMR_6036, encoded by (SLC16A8) or (SLC16A6) or (SLC16A7) or (SLC16A3) or (SLC16A1) or (SLC16A4) or (SLC16A5).
- (R)-3-hydroxybutanoate [cytosol] + formate [extracellular] <-> (R)-3-hydroxybutanoate [extracellular] + formate [cytosol]. HMR_6041, encoded by (SLC16A8) or (SLC16A6) or (SLC16A7) or (SLC16A3) or (SLC16A1) or (SLC16A4) or (SLC16A5).
- (R)-3-hydroxybutanoate [cytosol] + propanoate [extracellular] <-> (R)-3-hydroxybutanoate [extracellular] + propanoate [cytosol]. HMR_6045, encoded by (SLC16A8) or (SLC16A6) or (SLC16A7) or (SLC16A3) or (SLC16A1) or (SLC16A4) or (SLC16A5).
- (R)-3-hydroxybutanoate [cytosol] + acetoacetate [extracellular] <-> (R)-3-hydroxybutanoate [extracellular] + acetoacetate [cytosol]. HMR_6047, encoded by (SLC16A8) or (SLC16A6) or (SLC16A7) or (SLC16A3) or (SLC16A1) or (SLC16A4) or (SLC16A5).
- (R)-3-hydroxybutanoate [cytosol] + L-lactate [extracellular] <-> (R)-3-hydroxybutanoate [extracellular] + L-lactate [cytosol]. HMR_6050, encoded by (SLC16A8) or (SLC16A6) or (SLC16A7) or (SLC16A3) or (SLC16A1) or (SLC16A4) or (SLC16A5).
- (R)-3-hydroxybutanoate [cytosol] + butyrate [extracellular] <-> (R)-3-hydroxybutanoate [extracellular] + butyrate [cytosol]. HMR_6052, encoded by (SLC16A8) or (SLC16A6) or (SLC16A7) or (SLC16A3) or (SLC16A1) or (SLC16A4) or (SLC16A5).
- (R)-3-hydroxybutanoate [cytosol] + retinoate [extracellular] <-> (R)-3-hydroxybutanoate [extracellular] + retinoate [cytosol]. HMR_6053, encoded by (SLC16A8) or (SLC16A6) or (SLC16A7) or (SLC16A3) or (SLC16A1) or (SLC16A4) or (SLC16A5).
- acetoacetate [cytosol] + retinoate [extracellular] <-> acetoacetate [extracellular] + retinoate [cytosol]. HMR_6005, encoded by (SLC16A8) or (SLC16A6) or (SLC16A7) or (SLC16A3) or (SLC16A1) or (SLC16A4) or (SLC16A5).
- acetoacetate [cytosol] + propanoate [extracellular] <-> acetoacetate [extracellular] + propanoate [cytosol]. HMR_6003, encoded by (SLC16A8) or (SLC16A6) or (SLC16A7) or (SLC16A3) or (SLC16A1) or (SLC16A4) or (SLC16A5).
- acetoacetate [extracellular] + L-lactate [cytosol] <-> acetoacetate [cytosol] + L-lactate [extracellular]. HMR_6004, encoded by (SLC16A8) or (SLC16A6) or (SLC16A7) or (SLC16A3) or (SLC16A1) or (SLC16A4) or (SLC16A5).
- acetoacetate [extracellular] + AKG [cytosol] <-> acetoacetate [cytosol] + AKG [extracellular]. HMR_6025, encoded by (SLC16A8) or (SLC16A6) or (SLC16A7) or (SLC16A3) or (SLC16A1) or (SLC16A4) or (SLC16A5).
- acetoacetate [cytosol] + butyrate [extracellular] <-> acetoacetate [extracellular] + butyrate [cytosol]. HMR_6046, encoded by (SLC16A8) or (SLC16A6) or (SLC16A7) or (SLC16A3) or (SLC16A1) or (SLC16A4) or (SLC16A5).
- butyrate [extracellular] <-> butyrate [cytosol]. HMR_0155, encoded by (SLC27A6) or (FABP3) or (SLC27A1) or (CD36) or (SLC27A3) or (FABP2) or (FABP1) or (FABP7) or (FABP5) or (SLC27A4) or (FABP6) or (FABP4) or (FABP12) or (FABP9).
- butyrate [cytosol] + pyruvate [extracellular] <-> butyrate [extracellular] + pyruvate [cytosol]. HMR_6019, encoded by (SLC16A8) or (SLC16A6) or (SLC16A7) or (SLC16A3) or (SLC16A1) or (SLC16A4) or (SLC16A5).
- AKG [cytosol] + butyrate [extracellular] <-> AKG [extracellular] + butyrate [cytosol]. HMR_6027, encoded by (SLC16A8) or (SLC16A6) or (SLC16A7) or (SLC16A3) or (SLC16A1) or (SLC16A4) or (SLC16A5).
- AKG [extracellular] + Na+ [extracellular] -> AKG [cytosol] + Na+ [cytosol]. HMR_4933, encoded by SLC25A19.
- AKG [cytosol] + cimetidine [extracellular] -> AKG [extracellular] + cimetidine [cytosol]. HMR_9588, encoded by (SLC22A7) or (SLC22A8) or (SLC22A6).
- AKG [extracellular] + 3 Na+ [extracellular] -> AKG [cytosol] + 3 Na+ [cytosol]. HMR_5992, encoded by SLC13A3.
- AKG [cytosol] + pyruvate [extracellular] <-> AKG [extracellular] + pyruvate [cytosol]. HMR_6014, encoded by (SLC16A8) or (SLC16A6) or (SLC16A7) or (SLC16A3) or (SLC16A1) or (SLC16A4) or (SLC16A5).
- acetate [extracellular] + AKG [cytosol] <-> acetate [cytosol] + AKG [extracellular]. HMR_6022, encoded by (SLC16A8) or (SLC16A6) or (SLC16A7) or (SLC16A3) or (SLC16A1) or (SLC16A4) or (SLC16A5).
- acetate [cytosol] + pyruvate [extracellular] <-> acetate [extracellular] + pyruvate [cytosol]. HMR_6015, encoded by (SLC16A8) or (SLC16A6) or (SLC16A7) or (SLC16A3) or (SLC16A1) or (SLC16A4) or (SLC16A5).
- acetate [extracellular] + H+ [extracellular] -> acetate [cytosol] + H+ [cytosol]. HMR_4935, encoded by (SLC16A8) or (SLC16A6) or (SLC16A7) or (SLC16A3) or (SLC16A1) or (SLC16A4) or (SLC16A5).
- acetate [cytosol] + formate [extracellular] <-> acetate [extracellular] + formate [cytosol]. HMR_6031, encoded by (SLC16A8) or (SLC16A6) or (SLC16A7) or (SLC16A3) or (SLC16A1) or (SLC16A4) or (SLC16A5).
- acetate [cytosol] + propanoate [extracellular] <-> acetate [extracellular] + propanoate [cytosol]. HMR_6032, encoded by (SLC16A8) or (SLC16A6) or (SLC16A7) or (SLC16A3) or (SLC16A1) or (SLC16A4) or (SLC16A5).
- acetate [extracellular] + L-lactate [cytosol] <-> acetate [cytosol] + L-lactate [extracellular]. HMR_6033, encoded by (SLC16A8) or (SLC16A6) or (SLC16A7) or (SLC16A3) or (SLC16A1) or (SLC16A4) or (SLC16A5).
- acetate [cytosol] + butyrate [extracellular] <-> acetate [extracellular] + butyrate [cytosol]. HMR_6034, encoded by (SLC16A8) or (SLC16A6) or (SLC16A7) or (SLC16A3) or (SLC16A1) or (SLC16A4) or (SLC16A5).
- acetate [cytosol] + retinoate [extracellular] <-> acetate [extracellular] + retinoate [cytosol]. HMR_6035, encoded by (SLC16A8) or (SLC16A6) or (SLC16A7) or (SLC16A3) or (SLC16A1) or (SLC16A4) or (SLC16A5).
- pyruvate [cytosol] + retinoate [extracellular] <-> pyruvate [extracellular] + retinoate [cytosol]. HMR_6020, encoded by (SLC16A8) or (SLC16A6) or (SLC16A7) or (SLC16A3) or (SLC16A1) or (SLC16A4) or (SLC16A5).
- H+ [extracellular] + pyruvate [extracellular] -> H+ [cytosol] + pyruvate [cytosol]. HMR_4928, encoded by (SLC16A8) or (SLC16A6) or (SLC16A7) or (SLC16A3) or (SLC16A1) or (SLC16A4) or (SLC16A5).
- formate [cytosol] + pyruvate [extracellular] <-> formate [extracellular] + pyruvate [cytosol]. HMR_6016, encoded by (SLC16A8) or (SLC16A6) or (SLC16A7) or (SLC16A3) or (SLC16A1) or (SLC16A4) or (SLC16A5).
- AKG [cytosol] + formate [extracellular] <-> AKG [extracellular] + formate [cytosol]. HMR_6023, encoded by (SLC16A8) or (SLC16A6) or (SLC16A7) or (SLC16A3) or (SLC16A1) or (SLC16A4) or (SLC16A5).
- AKG [cytosol] + propanoate [extracellular] <-> AKG [extracellular] + propanoate [cytosol]. HMR_6024, encoded by (SLC16A8) or (SLC16A6) or (SLC16A7) or (SLC16A3) or (SLC16A1) or (SLC16A4) or (SLC16A5).
- AKG [cytosol] + L-lactate [extracellular] <-> AKG [extracellular] + L-lactate [cytosol]. HMR_6026, encoded by (SLC16A8) or (SLC16A6) or (SLC16A7) or (SLC16A3) or (SLC16A1) or (SLC16A4) or (SLC16A5).
- AKG [cytosol] + retinoate [extracellular] <-> AKG [extracellular] + retinoate [cytosol]. HMR_6028, encoded by (SLC16A8) or (SLC16A6) or (SLC16A7) or (SLC16A3) or (SLC16A1) or (SLC16A4) or (SLC16A5).
- formate [cytosol] + retinoate [extracellular] <-> formate [extracellular] + retinoate [cytosol]. HMR_6040, encoded by (SLC16A8) or (SLC16A6) or (SLC16A7) or (SLC16A3) or (SLC16A1) or (SLC16A4) or (SLC16A5).
- formate [cytosol] + propanoate [extracellular] <-> formate [extracellular] + propanoate [cytosol]. HMR_6037, encoded by (SLC16A8) or (SLC16A6) or (SLC16A7) or (SLC16A3) or (SLC16A1) or (SLC16A4) or (SLC16A5).
- formate [extracellular] + L-lactate [cytosol] <-> formate [cytosol] + L-lactate [extracellular]. HMR_6038, encoded by (SLC16A8) or (SLC16A6) or (SLC16A7) or (SLC16A3) or (SLC16A1) or (SLC16A4) or (SLC16A5).
- butyrate [cytosol] + formate [extracellular] <-> butyrate [extracellular] + formate [cytosol]. HMR_6039, encoded by (SLC16A8) or (SLC16A6) or (SLC16A7) or (SLC16A3) or (SLC16A1) or (SLC16A4) or (SLC16A5).
- butyrate [cytosol] + propanoate [extracellular] <-> butyrate [extracellular] + propanoate [cytosol]. HMR_6043, encoded by (SLC16A8) or (SLC16A6) or (SLC16A7) or (SLC16A3) or (SLC16A1) or (SLC16A4) or (SLC16A5).
- butyrate [extracellular] + L-lactate [cytosol] <-> butyrate [cytosol] + L-lactate [extracellular]. HMR_6048, encoded by (SLC16A8) or (SLC16A6) or (SLC16A7) or (SLC16A3) or (SLC16A1) or (SLC16A4) or (SLC16A5).
- butyrate [cytosol] + retinoate [extracellular] <-> butyrate [extracellular] + retinoate [cytosol]. HMR_6051, encoded by (SLC16A8) or (SLC16A6) or (SLC16A7) or (SLC16A3) or (SLC16A1) or (SLC16A4) or (SLC16A5).
- propanoate [cytosol] + retinoate [extracellular] <-> propanoate [extracellular] + retinoate [cytosol]. HMR_6044, encoded by (SLC16A8) or (SLC16A6) or (SLC16A7) or (SLC16A3) or (SLC16A1) or (SLC16A4) or (SLC16A5).
- propanoate [cytosol] + pyruvate [extracellular] <-> propanoate [extracellular] + pyruvate [cytosol]. HMR_6017, encoded by (SLC16A8) or (SLC16A6) or (SLC16A7) or (SLC16A3) or (SLC16A1) or (SLC16A4) or (SLC16A5).
- L-lactate [cytosol] + propanoate [extracellular] <-> L-lactate [extracellular] + propanoate [cytosol]. HMR_6042, encoded by (SLC16A8) or (SLC16A6) or (SLC16A7) or (SLC16A3) or (SLC16A1) or (SLC16A4) or (SLC16A5).
- H+ [extracellular] + L-lactate [extracellular] -> H+ [cytosol] + L-lactate [cytosol]. HMR_5998, encoded by (SLC16A8) or (SLC16A6) or (SLC16A7) or (SLC16A3) or (SLC16A1) or (SLC16A4) or (SLC16A5).
- L-lactate [cytosol] + pyruvate [extracellular] <-> L-lactate [extracellular] + pyruvate [cytosol]. HMR_6018, encoded by (SLC16A8) or (SLC16A6) or (SLC16A7) or (SLC16A3) or (SLC16A1) or (SLC16A4) or (SLC16A5).
- L-lactate [cytosol] + retinoate [extracellular] <-> L-lactate [extracellular] + retinoate [cytosol]. HMR_6049, encoded by (SLC16A8) or (SLC16A6) or (SLC16A7) or (SLC16A3) or (SLC16A1) or (SLC16A4) or (SLC16A5).
- L-lactate [extracellular] + Na+ [extracellular] -> L-lactate [cytosol] + Na+ [cytosol]. HMR_8515, no gene assigned.
- L-lactate [cytosol] + urate [extracellular] -> L-lactate [extracellular] + urate [cytosol]. HMR 9622, encoded by SLC22A12.
- ATP [cytosol] + H2O [cytosol] + urate [cytosol] -> ADP [cytosol] + Pi [cytosol] + urate [extracellular]. HMR_5446, encoded by ABCC4.
- urate [extracellular] -> urate [cytosol]. HMR_9198, encoded by SLC2A9.
- retinoate [cytosol] <-> retinoate [extracellular]. HMR_8721, no gene assigned.
- 2 chloride [extracellular] + formate [cytosol] -> 2 chloride [cytosol] + formate [extracellular]. HMR_8670, encoded by SLC26A6.
- AKG [cytosol] + dehydroepiandrosterone sulfate [extracellular] -> AKG [extracellular] + dehydroepiandrosterone sulfate [cytosol]. HMR 9623, encoded by (SLC22A7) or (SLC22A11).
- AKG [cytosol] + estrone 3-sulfate [extracellular] -> AKG [extracellular] + estrone 3-sulfate [cytosol]. HMR 9624, encoded by (SLC22A7) or (SLC22A11).
- 2-hydroxybutyrate [extracellular] + H+ [extracellular] -> 2-hydroxybutyrate [cytosol] + H+ [cytosol]. HMR_8075, encoded by (SLC16A7) or (SLC16A3) or (SLC16A1).
- 2 chloride [extracellular] + oxalate [cytosol] -> 2 chloride [cytosol] + oxalate [extracellular]. HMR_6531, encoded by SLC26A6.
- 2 HCO3- [cytosol] + oxalate [extracellular] -> 2 HCO3- [extracellular] + oxalate [cytosol]. HMR_7902, encoded by (SLC26A3) or (SLC26A1) or (SLC26A2).
- oxalate [cytosol] + 2 sulfate [extracellular] -> oxalate [extracellular] + 2 sulfate [cytosol]. HMR_8736, encoded by SLC26A6.
- 2 chloride [extracellular] + HCO3- [cytosol] -> 2 chloride [cytosol] + HCO3- [extracellular]. HMR_6532, encoded by (SLC4A8) or (SLC4A10) or (SLC26A6).
- 2 chloride [extracellular] + hydroxide [cytosol] -> 2 chloride [cytosol] + hydroxide [extracellular]. HMR_6533, encoded by SLC26A6.
- 5-formyl-THF [cytosol] + hydroxide [extracellular] <-> 5-formyl-THF [extracellular] + hydroxide [cytosol]. HMR_7682, encoded by SLC19A1.
- 5-methyl-THF [cytosol] + hydroxide [extracellular] <-> 5-methyl-THF [extracellular] + hydroxide [cytosol]. HMR_7683, encoded by SLC19A1.
- 5-methyl-THF [cytosol] <-> 5-methyl-THF [extracellular]. HMR_3916, encoded by (FOLR1) or (FOLR3).
- folate [cytosol] + hydroxide [extracellular] <-> folate [extracellular] + hydroxide [cytosol]. HMR_7684, encoded by SLC19A1.
- folate [extracellular] -> folate [cytosol]. HMR_5007, no gene assigned.
- hydroxide [extracellular] + THF [cytosol] <-> hydroxide [cytosol] + THF [extracellular]. HMR_7685, encoded by SLC19A1.
- hydroxide [cytosol] + thiamin-P [extracellular] <-> hydroxide [extracellular] + thiamin-P [cytosol]. HMR_7686, encoded by SLC19A1.
- 3 hydroxide [extracellular] + thiamin-PPP [cytosol] -> 3 hydroxide [cytosol] + thiamin-PPP [extracellular]. HMR_7687, encoded by SLC19A1.
- chloride [extracellular] + 2 HCO3- [cytosol] -> chloride [cytosol] + 2 HCO3- [extracellular]. HMR_6534, encoded by (SLC26A8) or (SLC26A7) or (SLC26A2) or (SLC26A9).
- chloride [extracellular] + 2 iodide [cytosol] -> chloride [cytosol] + 2 iodide [extracellular]. HMR_8671, encoded by SLC26A4.
- iodide [extracellular] + Na+ [extracellular] -> iodide [cytosol] + Na+ [cytosol]. HMR 6989, encoded by SLC5A5.
- iodide [cytosol] -> iodide [extracellular]. HMR_7739, encoded by (ENSG00000139357) or (SLC5A8).
- iodide [extracellular] + 2 Na+ [extracellular] -> iodide [cytosol] + 2 Na+ [cytosol]. HMR_8924, encoded by SLC5A5.
- beta-alanine [extracellular] + chloride [extracellular] + 2 Na+ [extracellular] -> beta-alanine [cytosol] + chloride [cytosol] + 2 Na+ [cytosol]. HMR_9601, encoded by (ENSG00000087916) or (SLC6A6) or (SLC6A9).
- ATP [cytosol] + 3 beta-alanine [cytosol] + H2O [cytosol] -> ADP [cytosol] + 3 beta-alanine [extracellular] + Pi [cytosol]. HMR_7736, encoded by SLC32A1.
- beta-alanine [extracellular] -> beta-alanine [cytosol]. HMR_4952, no gene assigned.
- beta-alanine [extracellular] + 2 chloride [extracellular] + 3 Na+ [extracellular] -> beta-alanine [cytosol] + 2 chloride [cytosol] + 3 Na+ [cytosol]. HMR 9602, encoded by SLC6A12.
- betaine [extracellular] + 2 chloride [extracellular] + 3 Na+ [extracellular] -> betaine [cytosol] + 2 chloride [cytosol] + 3 Na+ [cytosol]. HMR 9603, encoded by SLC6A12.
- 4-aminobutyrate [extracellular] + 2 chloride [extracellular] + 3 Na+ [extracellular] -> 4-aminobutyrate [cytosol] + 2 chloride [cytosol] + 3 Na+ [cytosol]. HMR 9604, encoded by SLC6A12.
- 3 4-aminobutyrate [cytosol] + ATP [cytosol] + H2O [cytosol] -> 3 4-aminobutyrate [extracellular] + ADP [cytosol] + Pi [cytosol]. HMR_7738, encoded by SLC32A1.
- 4-aminobutyrate [extracellular] + 2 Na+ [extracellular] -> 4-aminobutyrate [cytosol] + 2 Na+ [cytosol]. HMR_4691, encoded by (SLC6A13) or (SLC6A12) or (SLC6A11) or (SLC6A1).
- 4-aminobutyrate [extracellular] + H+ [extracellular] -> 4-aminobutyrate [cytosol] + H+ [cytosol]. HMR_8354, encoded by SLC36A1.
- 4-aminobutyrate [extracellular] + chloride [extracellular] + 2 Na+ [extracellular] -> 4-aminobutyrate [cytosol] + chloride [cytosol] + 2 Na+ [cytosol]. HMR 9613, encoded by (SLC6A13) or (SLC6A11) or (SLC6A1).
- chloride [extracellular] + choline [extracellular] + Na+ [extracellular] -> chloride [cytosol] + choline [cytosol] + Na+ [cytosol]. HMR 9620, encoded by SLC5A7.
- choline [cytosol] <-> choline [extracellular]. HMR_4954, encoded by (SLC44A1) or (SLC22A2) or (SLC44A2) or (SLC44A5) or (SLC44A3) or (SLC22A1) or (SLC22A5) or (SLC44A4) or (ENSG00000206269) or (SLC44A4) or (SLC44A4).
- choline [extracellular] + Na+ [extracellular] -> choline [cytosol] + Na+ [cytosol]. HMR_7734, encoded by SLC5A7.
- 3 Na+ [extracellular] + sulfate [extracellular] -> 3 Na+ [cytosol] + sulfate [cytosol]. HMR_7700, encoded by SLC13A1.
- 2 H+ [extracellular] + sulfate [extracellular] -> 2 H+ [cytosol] + sulfate [cytosol]. HMR_9590, encoded by (SLC26A1) or (SLC26A2).
- HCO3- [cytosol] + Na+ [cytosol] -> HCO3- [extracellular] + Na+ [extracellular]. HMR_5432, encoded by SLC4A7.
- HCO3- [cytosol] + 2 Na+ [cytosol] -> HCO3- [extracellular] + 2 Na+ [extracellular]. HMR_5448, encoded by (SLC4A4) or (SLC4A5).
- HCO3- [cytosol] + thyroxine [extracellular] -> HCO3- [extracellular] + thyroxine [cytosol]. HMR_6096, encoded by (SLCO1A2) or (SLCO4A1) or (SLCO1B1) or (SLCO1C1).
- thyroxine [cytosol] <-> thyroxine [extracellular]. HMR_6055, encoded by (SLCO4A1) or (SLCO1B1) or (SLCO1C1) or (SLC16A2) or (SLCO3A1).
- HCO3- [cytosol] + triiodothyronine [extracellular] -> HCO3- [extracellular] + triiodothyronine [cytosol]. HMR_6098, encoded by (SLCO1A2) or (SLCO4A1) or (SLCO1B3) or (SLCO1B1) or (SLCO1C1).
- triiodothyronine [cytosol] <-> triiodothyronine [extracellular]. HMR_6056, encoded by SLC16A2.
- HCO3- [cytosol] + prostaglandin E2 [extracellular] -> HCO3- [extracellular] + prostaglandin E2 [cytosol]. HMR_6101, encoded by (SLCO1A2) or (SLCO4A1) or (SLCO2A1) or (SLCO3A1).
- ATP [cytosol] + H2O [cytosol] + prostaglandin E2 [cytosol] -> ADP [cytosol] + Pi [cytosol] + prostaglandin E2 [extracellular]. HMR_8935, encoded by ABCC4.
- prostaglandin E2 [extracellular] -> prostaglandin E2 [cytosol]. HMR_6246, encoded by (SLC22A2) or (SLC22A3) or (SLCO2A1) or (SLC22A1) or (SLCO3A1).
- estrone 3-sulfate [extracellular] + HCO3- [cytosol] -> estrone 3-sulfate [cytosol] + HCO3- [extracellular]. HMR_6129, encoded by (SLCO1A2) or (SLCO4A1) or (SLCO1B3) or (SLCO1B1) or (SLCO2B1) or (SLCO1C1) or (SLCO3A1).
- ATP [cytosol] + glutathionyl-leukotriene C4 [cytosol] + H2O [cytosol] -> ADP [cytosol] + glutathionyl-leukotriene C4 [extracellular] + Pi [cytosol]. HMR_5443, encoded by ABCC5.
- ATP [cytosol] + GSH [cytosol] + H2O [cytosol] -> ADP [cytosol] + GSH [extracellular] + Pi [cytosol]. HMR_5442, encoded by ABCC5.
- arachidonate [extracellular] + Na+ [extracellular] -> arachidonate [cytosol] + Na+ [cytosol]. HMR_8943 (EC 6.2.1.-), encoded by (SLC27A6) or (SLC27A1) or (SLC27A3) or (SLC27A4).
- 2 ATP [cytosol] + glycochenodeoxycholate [cytosol] + 2 H2O [cytosol] -> 2 ADP [cytosol] + glycochenodeoxycholate [extracellular] + 2 Pi [cytosol]. HMR_1858, no gene assigned.
- glycochenodeoxycholate [cytosol] + lepidimoide [cytosol] <-> glycochenodeoxycholate [extracellular] + lepidimoide [extracellular]. HMR_1859, no gene assigned.
- glycocholate [cytosol] + lepidimoide [cytosol] <-> glycocholate [extracellular] + lepidimoide [extracellular]. HMR_1852, no gene assigned.
- glycocholate [extracellular] + HCO3- [cytosol] -> glycocholate [cytosol] + HCO3- [extracellular]. HMR_8879, encoded by (SLCO1A2) or (SLCO1B3) or (SLCO1B1).
- 2 ATP [cytosol] + glycocholate [cytosol] + 2 H2O [cytosol] -> 2 ADP [cytosol] + glycocholate [extracellular] + 2 Pi [cytosol]. HMR_1851, no gene assigned.
- 2 ATP [cytosol] + 2 H2O [cytosol] + taurochenodeoxycholate [cytosol] -> 2 ADP [cytosol] + 2 Pi [cytosol] + taurochenodeoxycholate [extracellular]. HMR_1860, no gene assigned.
- 2 ATP [peroxisome] + 2 H2O [peroxisome] + taurochenodeoxycholate [peroxisome] -> 2 ADP [peroxisome] + 2 Pi [peroxisome] + taurochenodeoxycholate [extracellular]. HMR_1861, no gene assigned.
- ATP [endoplasmic reticulum] + bilirubin-bisglucuronoside [endoplasmic reticulum] + H2O [endoplasmic reticulum] -> ADP [endoplasmic reticulum] + bilirubin-bisglucuronoside [extracellular] + Pi [endoplasmic reticulum]. HMR_1895, encoded by (ABCC2) or (ABCC1).
- ATP [endoplasmic reticulum] + bilirubin-monoglucuronoside [endoplasmic reticulum] + H2O [endoplasmic reticulum] -> ADP [endoplasmic reticulum] + bilirubin-monoglucuronoside [extracellular] + Pi [endoplasmic reticulum]. HMR 1897, encoded by (ABCC2) or (ABCC1).
- Ca2+ [cytosol] + 4 Li+ [extracellular] -> Ca2+ [extracellular] + 4 Li+ [cytosol]. HMR_9580, encoded by SLC8B1.
- H+ [cytosol] + quinidine [extracellular] -> H+ [extracellular] + quinidine [cytosol]. HMR_9585, encoded by SLC67A1 [SLC22A18].
- Mg2+ [extracellular] -> Mg2+ [cytosol]. HMR_9586, encoded by (SLC41A1) or (SLC41A2).
- Cu2+ [extracellular] -> Cu2+ [cytosol]. HMR_9587, encoded by SLC31A1.
- 1-acylglycerol-chylomicron pool [extracellular] -> 1-acylglycerol-chylomicron pool [cytosol]. HMR_0004, no gene assigned.
- VLDL -> 10385 TAG-VLDL pool + VLDL remnant in the extracellular. HMR_0006 (EC 3.1.1.34, 3.1.1.23), encoded by (MGLL) or (ABHD12) or (SDC1) or (HSPG2) or (ABHD6) or (LPL) or (ENSG00000182851).
- H2O + TAG-VLDL pool -> 1,2-diacylglycerol-VLDL pool + fatty acid-VLDL pool in the extracellular. HMR_0007 (EC 3.1.1.34), encoded by LPL.
- 1,2-diacylglycerol-VLDL pool + H2O -> 1-acylglycerol-VLDL pool + fatty acid-VLDL pool in the extracellular. Lipoprotein Lipase (EC 3.1.1.34), encoded by LPL.
- 1-acylglycerol-VLDL pool [extracellular] -> 1-acylglycerol-VLDL pool [cytosol]. HMR_0009, no gene assigned.
- VLDL remnant [extracellular] -> VLDL remnant [lysosome]. HMR_5241, encoded by LDLR.
- NEFA blood pool in -> 0.0048 (10Z)-heptadecenoic acid + 0.0016 (11Z,14Z)-eicosadienoic acid + 0.0016 (11Z,14Z,17Z)-eicosatrienoic acid + 0.0001 (13Z)-eicosenoic acid + 0.0001 (13Z)-octadecenoic acid + 0.0001 (13Z,16Z)-docosadienoic acid + 0.0001 (4Z,7Z,10Z,13Z,16Z)-DPA + 0.0001 (6Z,9Z)-octadecadienoic acid + 0.0001 (6Z,9Z,12Z,15Z,18Z)-TPA + 0.0001 (6Z,9Z,12Z,15Z,18Z,21Z)-THA + 0.0001 (7Z)-octadecenoic acid + 0.0001 (7Z)-tetradecenoic acid + 0.0001 (9E)-tetradecenoic acid + 0.0001 (9Z,12Z,15Z,18Z)-TTA + 0.0001 (9Z,12Z,15Z,18Z,21Z)-TPA + 0.0001 10,13,16,19-docosatetraenoic acid + 0.0001 10,13,16-docosatriynoic acid + 0.0001 12,15,18,21-tetracosatetraenoic acid + 0.0001 13,16,19-docosatrienoic acid + 0.0001 7-palmitoleic acid + 0.0001 8,11-eicosadienoic acid + 0.0001 9-eicosenoic acid + 0.0001 9-heptadecylenic acid + 0.0017 adrenic acid + 0.0137 arachidonate + 0.0007 behenic acid + 0.0005 cerotic acid + 0.0001 cis-cetoleic acid + 0.0002 cis-erucic acid + 0.0001 cis-gondoic acid + 0.0001 cis-vaccenic acid + 0.0046 DHA + 0.0025 dihomo-gamma-linolenate + 0.0019 DPA + 0.0011 eicosanoate + 0.0001 elaidate + 0.002 EPA + 0.0048 gamma-linolenate + 0.0001 henicosanoic acid + 0.0034 lauric acid + 0.0012 lignocerate + 0.071 linoleate + 0.0005 linolenate + 0.0056 margaric acid + 0.0005 mead acid + 0.0283 myristic acid + 0.0003 nervonic acid + 0.0001 nonadecylic acid + 0.3746 oleate + 0.0001 omega-3-arachidonic acid + 0.2949 palmitate + 0.0686 palmitolate + 0.003 pentadecylic acid + 0.0001 physeteric acid + 0.1031 stearate + 0.0001 stearidonic acid + 0.0002 tricosanoic acid + 0.0001 tridecylic acid + 0.0001 ximenic acid in the extracellular. HMR 0015, no gene assigned.
- (10Z)-heptadecenoic acid [extracellular] -> (10Z)-heptadecenoic acid [cytosol]. HMR 0240, encoded by (SLC27A6) or (FABP3) or (SLC27A1) or (CD36) or (SLC27A3) or (FABP2) or (FABP1) or (FABP7) or (FABP5) or (SLC27A4) or (FABP6) or (FABP4) or (FABP12) or (FABP9).
- (10Z)-heptadecenoic acid [cytosol] + ATP [cytosol] + H2O [cytosol] -> (10Z)-heptadecenoic acid [extracellular] + ADP [cytosol] + Pi [cytosol]. HMR 0243, encoded by ABCA1.
- (11Z,14Z)-eicosadienoic acid [extracellular] -> (11Z,14Z)-eicosadienoic acid [cytosol]. HMR 0428, encoded by (SLC27A6) or (FABP3) or (SLC27A1) or (CD36) or (SLC27A3) or (FABP2) or (FABP1) or (FABP7) or (FABP5) or (SLC27A4) or (FABP6) or (FABP4) or (FABP12) or (FABP9).
- (11Z,14Z)-eicosadienoic acid [cytosol] + ATP [cytosol] + H2O [cytosol] -> (11Z,14Z)-eicosadienoic acid [extracellular] + ADP [cytosol] + Pi [cytosol]. HMR 0431, encoded by ABCA1.
- (11Z,14Z,17Z)-eicosatrienoic acid [extracellular] -> (11Z,14Z,17Z)-eicosatrienoic acid [cytosol]. HMR 0380, encoded by (SLC27A6) or (FABP3) or (SLC27A1) or (CD36) or (SLC27A3) or (FABP2) or (FABP1) or (FABP7) or (FABP5) or (SLC27A4) or (FABP6) or (FABP4) or (FABP12) or (FABP9).
- (11Z,14Z,17Z)-eicosatrienoic acid [cytosol] + ATP [cytosol] + H2O [cytosol] -> (11Z,14Z,17Z)-eicosatrienoic acid [extracellular] + ADP [cytosol] + Pi [cytosol]. HMR 0383, encoded by ABCA1.
- (13Z)-eicosenoic acid [extracellular] -> (13Z)-eicosenoic acid [cytosol]. HMR 0288, encoded by (SLC27A6) or (FABP3) or (SLC27A1) or (CD36) or (SLC27A3) or (FABP2) or (FABP1) or (FABP7) or (FABP5) or (SLC27A4) or (FABP6) or (FABP4) or (FABP12) or (FABP9).
- (13Z)-eicosenoic acid [cytosol] + ATP [cytosol] + H2O [cytosol] -> (13Z)-eicosenoic acid [extracellular] + ADP [cytosol] + Pi [cytosol]. HMR 0291, encoded by ABCA1.
- (13Z)-octadecenoic acid [extracellular] -> (13Z)-octadecenoic acid [cytosol]. HMR 0254, encoded by (SLC27A6) or (FABP3) or (SLC27A1) or (CD36) or (SLC27A3) or (FABP2) or (FABP1) or (FABP7) or (FABP5) or (SLC27A4) or (FABP6) or (FABP4) or (FABP12) or (FABP9).
- (13Z)-octadecenoic acid [cytosol] + ATP [cytosol] + H2O [cytosol] -> (13Z)-octadecenoic acid [extracellular] + ADP [cytosol] + Pi [cytosol]. HMR 0257, encoded by ABCA1.
- (13Z,16Z)-docosadienoic acid [extracellular] -> (13Z,16Z)-docosadienoic acid [cytosol]. HMR 0432, encoded by (SLC27A6) or (FABP3) or (SLC27A1) or (CD36) or (SLC27A3) or (FABP2) or (FABP1) or (FABP7) or (FABP5) or (SLC27A4) or (FABP6) or (FABP4) or (FABP12) or (FABP9).
- (13Z,16Z)-docosadienoic acid [cytosol] + ATP [cytosol] + H2O [cytosol] -> (13Z,16Z)-docosadienoic acid [extracellular] + ADP [cytosol] + Pi [cytosol]. HMR 0435, encoded by ABCA1.
- (4Z,7Z,10Z,13Z,16Z)-DPA [extracellular] -> (4Z,7Z,10Z,13Z,16Z)-DPA [cytosol]. HMR_0424, encoded by (SLC27A6) or (FABP3) or (SLC27A1) or (CD36) or (SLC27A3) or (FABP2) or (FABP1) or (FABP7) or (FABP5) or (SLC27A4) or (FABP6) or (FABP4) or (FABP12) or (FABP9).
- (4Z,7Z,10Z,13Z,16Z)-DPA [cytosol] + ATP [cytosol] + H2O [cytosol] -> (4Z,7Z,10Z,13Z,16Z)-DPA [extracellular] + ADP [cytosol] + Pi [cytosol]. HMR 0427, encoded by ABCA1.
- (6Z,9Z)-octadecadienoic acid [extracellular] -> (6Z,9Z)-octadecadienoic acid [cytosol]. HMR_0274, encoded by (SLC27A6) or (FABP3) or (SLC27A1) or (CD36) or (SLC27A3) or (FABP2) or (FABP1) or (FABP7) or (FABP5) or (SLC27A4) or (FABP6) or (FABP4) or (FABP12) or (FABP9).
- (6Z,9Z)-octadecadienoic acid [cytosol] + ATP [cytosol] + H2O [cytosol] -> (6Z,9Z)-octadecadienoic acid [extracellular] + ADP [cytosol] + Pi [cytosol]. HMR 0277, encoded by ABCA1.
- (6Z,9Z,12Z,15Z,18Z)-TPA [extracellular] -> (6Z,9Z,12Z,15Z,18Z)-TPA [cytosol]. HMR_0420, encoded by (SLC27A6) or (FABP3) or (SLC27A1) or (CD36) or (SLC27A3) or (FABP2) or (FABP1) or (FABP7) or (FABP5) or (SLC27A4) or (FABP6) or (FABP4) or (FABP12) or (FABP9).
- (6Z,9Z,12Z,15Z,18Z)-TPA [cytosol] + ATP [cytosol] + H2O [cytosol] -> (6Z,9Z,12Z,15Z,18Z)-TPA [extracellular] + ADP [cytosol] + Pi [cytosol]. HMR 0423, encoded by ABCA1.
- (6Z,9Z,12Z,15Z,18Z,21Z)-THA [extracellular] -> (6Z,9Z,12Z,15Z,18Z,21Z)-THA [cytosol]. HMR_0372, encoded by (SLC27A6) or (FABP3) or (SLC27A1) or (CD36) or (SLC27A3) or (FABP2) or (FABP1) or (FABP7) or (FABP5) or (SLC27A4) or (FABP6) or (FABP4) or (FABP12) or (FABP9).
- (6Z,9Z,12Z,15Z,18Z,21Z)-THA [cytosol] + ATP [cytosol] + H2O [cytosol] -> (6Z,9Z,12Z,15Z,18Z,21Z)-THA [extracellular] + ADP [cytosol] + Pi [cytosol]. HMR 0375, encoded by ABCA1.
- (7Z)-octadecenoic acid [extracellular] -> (7Z)-octadecenoic acid [cytosol]. HMR 0270, encoded by (SLC27A6) or (FABP3) or (SLC27A1) or (CD36) or (SLC27A3) or (FABP2) or (FABP1) or (FABP7) or (FABP5) or (SLC27A4) or (FABP6) or (FABP4) or (FABP12) or (FABP9).
- (7Z)-octadecenoic acid [cytosol] + ATP [cytosol] + H2O [cytosol] -> (7Z)-octadecenoic acid [extracellular] + ADP [cytosol] + Pi [cytosol]. HMR 0273, encoded by ABCA1.
- (7Z)-tetradecenoic acid [extracellular] -> (7Z)-tetradecenoic acid [cytosol]. HMR 0203, encoded by (SLC27A6) or (FABP3) or (SLC27A1) or (CD36) or (SLC27A3) or (FABP2) or (FABP1) or (FABP7) or (FABP5) or (SLC27A4) or (FABP6) or (FABP4) or (FABP12) or (FABP9).
- (7Z)-tetradecenoic acid [cytosol] + ATP [cytosol] + H2O [cytosol] -> (7Z)-tetradecenoic acid [extracellular] + ADP [cytosol] + Pi [cytosol]. HMR 0207, encoded by ABCA1.
- (9E)-tetradecenoic acid [extracellular] -> (9E)-tetradecenoic acid [cytosol]. HMR_0199, encoded by (SLC27A6) or (FABP3) or (SLC27A1) or (CD36) or (SLC27A3) or (FABP2) or (FABP1) or (FABP7) or (FABP5) or (SLC27A4) or (FABP6) or (FABP4) or (FABP12) or (FABP9).
- (9E)-tetradecenoic acid [cytosol] + ATP [cytosol] + H2O [cytosol] -> (9E)-tetradecenoic acid [extracellular] + ADP [cytosol] + Pi [cytosol]. HMR_0202, encoded by ABCA1.
- (9Z,12Z,15Z,18Z)-TTA [extracellular] -> (9Z,12Z,15Z,18Z)-TTA [cytosol]. HMR_0416, encoded by (SLC27A6) or (FABP3) or (SLC27A1) or (CD36) or (SLC27A3) or (FABP2) or (FABP1) or (FABP7) or (FABP5) or (SLC27A4) or (FABP6) or (FABP4) or (FABP12) or (FABP9).
- (9Z,12Z,15Z,18Z)-TTA [cytosol] + ATP [cytosol] + H2O [cytosol] -> (9Z,12Z,15Z,18Z)-TTA [extracellular] + ADP [cytosol] + Pi [cytosol]. HMR 0419, encoded by ABCA1.
- (9Z,12Z,15Z,18Z,21Z)-TPA [extracellular] -> (9Z,12Z,15Z,18Z,21Z)-TPA [cytosol]. HMR_0368, encoded by (SLC27A6) or (FABP3) or (SLC27A1) or (CD36) or (SLC27A3) or (FABP2) or (FABP1) or (FABP7) or (FABP5) or (SLC27A4) or (FABP6) or (FABP4) or (FABP12) or (FABP9).
- (9Z,12Z,15Z,18Z,21Z)-TPA [cytosol] + ATP [cytosol] + H2O [cytosol] -> (9Z,12Z,15Z,18Z,21Z)-TPA [extracellular] + ADP [cytosol] + Pi [cytosol]. HMR 0371, encoded by ABCA1.
- 10,13,16,19-docosatetraenoic acid [extracellular] -> 10,13,16,19-docosatetraenoic acid [cytosol]. HMR 0388, encoded by (SLC27A6) or (FABP3) or (SLC27A1) or (CD36) or (SLC27A3) or (FABP2) or (FABP1) or (FABP7) or (FABP5) or (SLC27A4) or (FABP6) or (FABP4) or (FABP12) or (FABP9).
- 10,13,16,19-docosatetraenoic acid [cytosol] + ATP [cytosol] + H2O [cytosol] -> 10,13,16,19-docosatetraenoic acid [extracellular] + ADP [cytosol] + Pi [cytosol]. HMR 0391, encoded by ABCA1.
- 10,13,16-docosatriynoic acid [extracellular] -> 10,13,16-docosatriynoic acid [cytosol]. HMR 0436, encoded by (SLC27A6) or (FABP3) or (SLC27A1) or (CD36) or (SLC27A3) or (FABP2) or (FABP1) or (FABP7) or (FABP5) or (SLC27A4) or (FABP6) or (FABP4) or (FABP12) or (FABP9).

Subsystem: Transport, extracellular